# Metabolic pathways - Phyllostomus hastatus (greater spear-nosed bat) (part 1 of 14)
KEGG pathway phas01100
Organism: Phyllostomus hastatus (greater spear-nosed bat) (Eukaryotes > Animals > Mammals > Chiroptera)
Projected from a reference pathway through KEGG orthologs, so not all of it need apply to this organism.
Class: Pathway map

Fatty acid biosynthesis, elongation (module M00083, complete in this genome):
1. Acetyl-[acyl-carrier protein] + Malonyl-[acyl-carrier protein] <=> Acetoacetyl-[acp]. Acetyl-[acyl-carrier protein] + Malonyl-[acyl-carrier protein] <=> Acetoacetyl-[acp] + CO2 + Acyl-carrier protein (R04355, EC 2.3.1.179, 2.3.1.85). Catalysed by fatty acid synthase, animal type: FASN (123816716); 3-oxoacyl-[acyl-carrier-protein] synthase II: OXSM (123830389).
2. Acetoacetyl-[acp] <=> (3R)-3-Hydroxybutanoyl-[acyl-carrier protein]. (3R)-3-Hydroxybutanoyl-[acyl-carrier protein] + NADP+ <=> Acetoacetyl-[acp] + NADPH + H+ (R04533, EC 2.3.1.85, 1.1.1.-). Catalysed by fatty acid synthase, animal type: FASN; carbonyl reductase 4 / 3-oxoacyl-[acyl-carrier protein] reductase beta subunit: 123813949.
3. (3R)-3-Hydroxybutanoyl-[acyl-carrier protein] <=> But-2-enoyl-[acyl-carrier protein]. (3R)-3-Hydroxybutanoyl-[acyl-carrier protein] <=> But-2-enoyl-[acyl-carrier protein] + H2O (R04428, EC 2.3.1.85, 4.2.1.-). Catalysed by fatty acid synthase, animal type: FASN; 3-hydroxyacyl-thioester dehydratase, animal type: HTD2 (123814511).
4. But-2-enoyl-[acyl-carrier protein] <=> Butyryl-[acp]. Butyryl-[acp] + NADP+ <=> But-2-enoyl-[acyl-carrier protein] + NADPH + H+ (R04430, EC 2.3.1.85, 1.3.1.-). Catalysed by fatty acid synthase, animal type: FASN; mitochondrial enoyl-[acyl-carrier protein] reductase / trans-2-enoyl-CoA reductase: MECR (123831821).
5. Butyryl-[acp] + Malonyl-[acyl-carrier protein] <=> 3-Oxohexanoyl-[acp]. Butyryl-[acp] + Malonyl-[acyl-carrier protein] <=> 3-Oxohexanoyl-[acp] + CO2 + Acyl-carrier protein (R04952, EC 2.3.1.179, 2.3.1.85). Catalysed by fatty acid synthase, animal type: FASN; 3-oxoacyl-[acyl-carrier-protein] synthase II: OXSM.
6. 3-Oxohexanoyl-[acp] <=> (3R)-3-Hydroxyhexanoyl-[acyl-carrier protein]. (3R)-3-Hydroxyhexanoyl-[acyl-carrier protein] + NADP+ <=> 3-Oxohexanoyl-[acp] + NADPH + H+ (R04953, EC 2.3.1.85, 1.1.1.-). Catalysed by fatty acid synthase, animal type: FASN; carbonyl reductase 4 / 3-oxoacyl-[acyl-carrier protein] reductase beta subunit: 123813949.
7. (3R)-3-Hydroxyhexanoyl-[acyl-carrier protein] <=> trans-Hex-2-enoyl-[acp]. (3R)-3-Hydroxyhexanoyl-[acyl-carrier protein] <=> trans-Hex-2-enoyl-[acp] + H2O (R04954, EC 2.3.1.85, 4.2.1.-). Catalysed by fatty acid synthase, animal type: FASN; 3-hydroxyacyl-thioester dehydratase, animal type: HTD2.
8. trans-Hex-2-enoyl-[acp] <=> Hexanoyl-[acp]. Hexanoyl-[acp] + NADP+ <=> trans-Hex-2-enoyl-[acp] + NADPH + H+ (R04956, EC 2.3.1.85, 1.3.1.-). Catalysed by fatty acid synthase, animal type: FASN; mitochondrial enoyl-[acyl-carrier protein] reductase / trans-2-enoyl-CoA reductase: MECR.
9. Hexanoyl-[acp] + Malonyl-[acyl-carrier protein] <=> 3-Oxooctanoyl-[acp]. Hexanoyl-[acp] + Malonyl-[acyl-carrier protein] <=> 3-Oxooctanoyl-[acp] + CO2 + Acyl-carrier protein (R04957, EC 2.3.1.179, 2.3.1.85). Catalysed by fatty acid synthase, animal type: FASN; 3-oxoacyl-[acyl-carrier-protein] synthase II: OXSM.
10. 3-Oxooctanoyl-[acp] <=> (3R)-3-Hydroxyoctanoyl-[acyl-carrier protein]. (3R)-3-Hydroxyoctanoyl-[acyl-carrier protein] + NADP+ <=> 3-Oxooctanoyl-[acp] + NADPH + H+ (R04536, EC 2.3.1.85, 1.1.1.-). Catalysed by fatty acid synthase, animal type: FASN; carbonyl reductase 4 / 3-oxoacyl-[acyl-carrier protein] reductase beta subunit: 123813949.
11. (3R)-3-Hydroxyoctanoyl-[acyl-carrier protein] <=> trans-Oct-2-enoyl-[acp]. (3R)-3-Hydroxyoctanoyl-[acyl-carrier protein] <=> trans-Oct-2-enoyl-[acp] + H2O (R04537, EC 2.3.1.85, 4.2.1.-). Catalysed by fatty acid synthase, animal type: FASN; 3-hydroxyacyl-thioester dehydratase, animal type: HTD2.
12. trans-Oct-2-enoyl-[acp] <=> Octanoyl-[acp]. Octanoyl-[acp] + NADP+ <=> trans-Oct-2-enoyl-[acp] + NADPH + H+ (R04959, EC 2.3.1.85, 1.3.1.-). Catalysed by fatty acid synthase, animal type: FASN; mitochondrial enoyl-[acyl-carrier protein] reductase / trans-2-enoyl-CoA reductase: MECR.
13. Octanoyl-[acp] + Malonyl-[acyl-carrier protein] <=> 3-Oxodecanoyl-[acp]. Octanoyl-[acp] + Malonyl-[acyl-carrier protein] <=> 3-Oxodecanoyl-[acp] + CO2 + Acyl-carrier protein (R04960, EC 2.3.1.179, 2.3.1.85). Catalysed by fatty acid synthase, animal type: FASN; 3-oxoacyl-[acyl-carrier-protein] synthase II: OXSM.
14. 3-Oxodecanoyl-[acp] <=> (3R)-3-Hydroxydecanoyl-[acyl-carrier protein]. (3R)-3-Hydroxydecanoyl-[acyl-carrier protein] + NADP+ <=> 3-Oxodecanoyl-[acp] + NADPH (R04534, EC 2.3.1.85, 1.1.1.-). Catalysed by fatty acid synthase, animal type: FASN; carbonyl reductase 4 / 3-oxoacyl-[acyl-carrier protein] reductase beta subunit: 123813949.
15. (3R)-3-Hydroxydecanoyl-[acyl-carrier protein] <=> trans-Dec-2-enoyl-[acp]. (3R)-3-Hydroxydecanoyl-[acyl-carrier protein] <=> trans-Dec-2-enoyl-[acp] + H2O (R04535, EC 2.3.1.85, 4.2.1.-). Catalysed by fatty acid synthase, animal type: FASN; 3-hydroxyacyl-thioester dehydratase, animal type: HTD2.
16. trans-Dec-2-enoyl-[acp] <=> Decanoyl-[acp]. Decanoyl-[acp] + NADP+ <=> trans-Dec-2-enoyl-[acp] + NADPH + H+ (R04962, EC 2.3.1.85, 1.3.1.-). Catalysed by fatty acid synthase, animal type: FASN; mitochondrial enoyl-[acyl-carrier protein] reductase / trans-2-enoyl-CoA reductase: MECR.
17. Decanoyl-[acp] + Malonyl-[acyl-carrier protein] <=> 3-Oxododecanoyl-[acp]. Decanoyl-[acp] + Malonyl-[acyl-carrier protein] <=> 3-Oxododecanoyl-[acp] + CO2 + Acyl-carrier protein (R04963, EC 2.3.1.179, 2.3.1.85). Catalysed by fatty acid synthase, animal type: FASN; 3-oxoacyl-[acyl-carrier-protein] synthase II: OXSM.
18. 3-Oxododecanoyl-[acp] <=> (3R)-3-Hydroxydodecanoyl-[acyl-carrier protein]. (3R)-3-Hydroxydodecanoyl-[acyl-carrier protein] + NADP+ <=> 3-Oxododecanoyl-[acp] + NADPH + H+ (R04964, EC 2.3.1.85, 1.1.1.-). Catalysed by fatty acid synthase, animal type: FASN; carbonyl reductase 4 / 3-oxoacyl-[acyl-carrier protein] reductase beta subunit: 123813949.
19. (3R)-3-Hydroxydodecanoyl-[acyl-carrier protein] <=> trans-Dodec-2-enoyl-[acp]. (3R)-3-Hydroxydodecanoyl-[acyl-carrier protein] <=> trans-Dodec-2-enoyl-[acp] + H2O (R04965, EC 2.3.1.85, 4.2.1.-). Catalysed by fatty acid synthase, animal type: FASN; 3-hydroxyacyl-thioester dehydratase, animal type: HTD2.
20. trans-Dodec-2-enoyl-[acp] <=> Dodecanoyl-[acyl-carrier protein]. Dodecanoyl-[acyl-carrier protein] + NADP+ <=> trans-Dodec-2-enoyl-[acp] + NADPH + H+ (R04725, EC 2.3.1.85, 1.3.1.-). Catalysed by fatty acid synthase, animal type: FASN; mitochondrial enoyl-[acyl-carrier protein] reductase / trans-2-enoyl-CoA reductase: MECR.
21. Dodecanoyl-[acyl-carrier protein] + Malonyl-[acyl-carrier protein] <=> 3-Oxotetradecanoyl-[acp]. Dodecanoyl-[acyl-carrier protein] + Malonyl-[acyl-carrier protein] <=> 3-Oxotetradecanoyl-[acp] + CO2 + Acyl-carrier protein (R04726, EC 2.3.1.179, 2.3.1.85). Catalysed by fatty acid synthase, animal type: FASN; 3-oxoacyl-[acyl-carrier-protein] synthase II: OXSM.
22. 3-Oxotetradecanoyl-[acp] <=> (3R)-3-Hydroxytetradecanoyl-[acyl-carrier protein]. (3R)-3-Hydroxytetradecanoyl-[acyl-carrier protein] + NADP+ <=> 3-Oxotetradecanoyl-[acp] + NADPH + H+ (R04566, EC 2.3.1.85, 1.1.1.-). Catalysed by fatty acid synthase, animal type: FASN; carbonyl reductase 4 / 3-oxoacyl-[acyl-carrier protein] reductase beta subunit: 123813949.
23. (3R)-3-Hydroxytetradecanoyl-[acyl-carrier protein] <=> trans-Tetradec-2-enoyl-[acp]. (3R)-3-Hydroxytetradecanoyl-[acyl-carrier protein] <=> trans-Tetradec-2-enoyl-[acp] + H2O (R04568, EC 2.3.1.85, 4.2.1.-). Catalysed by fatty acid synthase, animal type: FASN; 3-hydroxyacyl-thioester dehydratase, animal type: HTD2.
24. trans-Tetradec-2-enoyl-[acp] <=> Tetradecanoyl-[acp]. Tetradecanoyl-[acp] + NADP+ <=> trans-Tetradec-2-enoyl-[acp] + NADPH + H+ (R04967, EC 2.3.1.85, 1.3.1.-). Catalysed by fatty acid synthase, animal type: FASN; mitochondrial enoyl-[acyl-carrier protein] reductase / trans-2-enoyl-CoA reductase: MECR.
25. Tetradecanoyl-[acp] + Malonyl-[acyl-carrier protein] <=> 3-Oxohexadecanoyl-[acp]. Tetradecanoyl-[acp] + Malonyl-[acyl-carrier protein] <=> 3-Oxohexadecanoyl-[acp] + CO2 + Acyl-carrier protein (R04968, EC 2.3.1.179, 2.3.1.85). Catalysed by fatty acid synthase, animal type: FASN; 3-oxoacyl-[acyl-carrier-protein] synthase II: OXSM.
26. 3-Oxohexadecanoyl-[acp] <=> (3R)-3-Hydroxypalmitoyl-[acyl-carrier protein]. (3R)-3-Hydroxypalmitoyl-[acyl-carrier protein] + NADP+ <=> 3-Oxohexadecanoyl-[acp] + NADPH + H+ (R04543, EC 2.3.1.85, 1.1.1.-). Catalysed by fatty acid synthase, animal type: FASN; carbonyl reductase 4 / 3-oxoacyl-[acyl-carrier protein] reductase beta subunit: 123813949.
27. (3R)-3-Hydroxypalmitoyl-[acyl-carrier protein] <=> trans-Hexadec-2-enoyl-[acp]. (3R)-3-Hydroxypalmitoyl-[acyl-carrier protein] <=> trans-Hexadec-2-enoyl-[acp] + H2O (R04544, EC 2.3.1.85, 4.2.1.-). Catalysed by fatty acid synthase, animal type: FASN; 3-hydroxyacyl-thioester dehydratase, animal type: HTD2.
28. trans-Hexadec-2-enoyl-[acp] <=> Hexadecanoyl-[acp]. Hexadecanoyl-[acp] + NADP+ <=> trans-Hexadec-2-enoyl-[acp] + NADPH + H+ (R04970, EC 2.3.1.85, 1.3.1.-). Catalysed by fatty acid synthase, animal type: FASN; mitochondrial enoyl-[acyl-carrier protein] reductase / trans-2-enoyl-CoA reductase: MECR.

beta-Oxidation (module M00087, complete in this genome):
1. Palmitoyl-CoA <=> trans-Hexadec-2-enoyl-CoA. Palmitoyl-CoA + FAD <=> trans-Hexadec-2-enoyl-CoA + FADH2 (R01279, EC 1.3.3.6, 1.3.8.7, 1.3.8.8, 1.3.8.9). Catalysed by acyl-CoA oxidase: ACOX3 (123815647), ACOX1 (123816631); acyl-CoA dehydrogenase: ACADM (123816534); long-chain-acyl-CoA dehydrogenase: ACADL (123829433); very long chain acyl-CoA dehydrogenase: ACADVL (123809242).
2. trans-Hexadec-2-enoyl-CoA <=> (S)-3-Hydroxyhexadecanoyl-CoA. (S)-3-Hydroxyhexadecanoyl-CoA <=> trans-Hexadec-2-enoyl-CoA + H2O (R04738, EC 4.2.1.17). Catalysed by enoyl-CoA hydratase: ECHS1 (123828963); enoyl-CoA hydratase / 3-hydroxyacyl-CoA dehydrogenase / 3,2-trans-enoyl-CoA isomerase: EHHADH (123827199); enoyl-CoA hydratase / long-chain 3-hydroxyacyl-CoA dehydrogenase: HADHA (123822436).
3. (S)-3-Hydroxyhexadecanoyl-CoA <=> 3-Oxopalmitoyl-CoA. (S)-3-Hydroxyhexadecanoyl-CoA + NAD+ <=> 3-Oxopalmitoyl-CoA + NADH + H+ (R04737, EC 1.1.1.211, 1.1.1.35). Catalysed by 3-hydroxyacyl-CoA dehydrogenase: HADH (123806951); enoyl-CoA hydratase / 3-hydroxyacyl-CoA dehydrogenase / 3,2-trans-enoyl-CoA isomerase: EHHADH; enoyl-CoA hydratase / long-chain 3-hydroxyacyl-CoA dehydrogenase: HADHA.
4. 3-Oxopalmitoyl-CoA <=> Tetradecanoyl-CoA + Acetyl-CoA. Tetradecanoyl-CoA + Acetyl-CoA <=> CoA + 3-Oxopalmitoyl-CoA (R03991, EC 2.3.1.16). Catalysed by acetyl-CoA acyltransferase 2: ACAA2 (123826347); acetyl-CoA acyltransferase: HADHB (123822437); acetyl-CoA acyltransferase 1: ACAA1 (123830490).
5. Tetradecanoyl-CoA <=> trans-Tetradec-2-enoyl-CoA. Tetradecanoyl-CoA + FAD <=> trans-Tetradec-2-enoyl-CoA + FADH2 (R03990, EC 1.3.3.6, 1.3.8.7, 1.3.8.8, 1.3.8.9). Catalysed by acyl-CoA oxidase: ACOX3, ACOX1; acyl-CoA dehydrogenase: ACADM; long-chain-acyl-CoA dehydrogenase: ACADL; very long chain acyl-CoA dehydrogenase: ACADVL.
6. trans-Tetradec-2-enoyl-CoA <=> (S)-3-Hydroxytetradecanoyl-CoA. (S)-3-Hydroxytetradecanoyl-CoA <=> trans-Tetradec-2-enoyl-CoA + H2O (R04740, EC 4.2.1.17). Catalysed by enoyl-CoA hydratase: ECHS1; enoyl-CoA hydratase / 3-hydroxyacyl-CoA dehydrogenase / 3,2-trans-enoyl-CoA isomerase: EHHADH; enoyl-CoA hydratase / long-chain 3-hydroxyacyl-CoA dehydrogenase: HADHA.
7. (S)-3-Hydroxytetradecanoyl-CoA <=> 3-Oxotetradecanoyl-CoA. (S)-3-Hydroxytetradecanoyl-CoA + NAD+ <=> 3-Oxotetradecanoyl-CoA + NADH (R04739, EC 1.1.1.211, 1.1.1.35). Catalysed by 3-hydroxyacyl-CoA dehydrogenase: HADH; enoyl-CoA hydratase / 3-hydroxyacyl-CoA dehydrogenase / 3,2-trans-enoyl-CoA isomerase: EHHADH; enoyl-CoA hydratase / long-chain 3-hydroxyacyl-CoA dehydrogenase: HADHA.
8. 3-Oxotetradecanoyl-CoA <=> Lauroyl-CoA + Acetyl-CoA. Lauroyl-CoA + Acetyl-CoA <=> CoA + 3-Oxotetradecanoyl-CoA (R03858, EC 2.3.1.16). Catalysed by acetyl-CoA acyltransferase 2: ACAA2; acetyl-CoA acyltransferase: HADHB; acetyl-CoA acyltransferase 1: ACAA1.
9. Lauroyl-CoA <=> 2-trans-Dodecenoyl-CoA. Lauroyl-CoA + FAD <=> 2-trans-Dodecenoyl-CoA + FADH2 (R03857, EC 1.3.3.6, 1.3.8.7, 1.3.8.8). Catalysed by acyl-CoA oxidase: ACOX3, ACOX1; acyl-CoA dehydrogenase: ACADM; long-chain-acyl-CoA dehydrogenase: ACADL.
10. 2-trans-Dodecenoyl-CoA <=> (S)-3-Hydroxydodecanoyl-CoA. (S)-3-Hydroxydodecanoyl-CoA <=> 2-trans-Dodecenoyl-CoA + H2O (R04170, EC 4.2.1.17). Catalysed by enoyl-CoA hydratase: ECHS1; enoyl-CoA hydratase / 3-hydroxyacyl-CoA dehydrogenase / 3,2-trans-enoyl-CoA isomerase: EHHADH; enoyl-CoA hydratase / long-chain 3-hydroxyacyl-CoA dehydrogenase: HADHA.
11. (S)-3-Hydroxydodecanoyl-CoA <=> 3-Oxododecanoyl-CoA. (S)-3-Hydroxydodecanoyl-CoA + NAD+ <=> 3-Oxododecanoyl-CoA + NADH + H+ (R04741, EC 1.1.1.211, 1.1.1.35). Catalysed by 3-hydroxyacyl-CoA dehydrogenase: HADH; enoyl-CoA hydratase / 3-hydroxyacyl-CoA dehydrogenase / 3,2-trans-enoyl-CoA isomerase: EHHADH; enoyl-CoA hydratase / long-chain 3-hydroxyacyl-CoA dehydrogenase: HADHA.
12. 3-Oxododecanoyl-CoA <=> Decanoyl-CoA + Acetyl-CoA. Decanoyl-CoA + Acetyl-CoA <=> CoA + 3-Oxododecanoyl-CoA (R04742, EC 2.3.1.16). Catalysed by acetyl-CoA acyltransferase 2: ACAA2; acetyl-CoA acyltransferase: HADHB; acetyl-CoA acyltransferase 1: ACAA1.
13. Decanoyl-CoA <=> trans-Dec-2-enoyl-CoA. Decanoyl-CoA + FAD <=> trans-Dec-2-enoyl-CoA + FADH2 (R04754, EC 1.3.3.6, 1.3.8.7, 1.3.8.8). Catalysed by acyl-CoA oxidase: ACOX3, ACOX1; acyl-CoA dehydrogenase: ACADM; long-chain-acyl-CoA dehydrogenase: ACADL.
14. trans-Dec-2-enoyl-CoA <=> (S)-Hydroxydecanoyl-CoA. (S)-Hydroxydecanoyl-CoA <=> trans-Dec-2-enoyl-CoA + H2O (R04744, EC 4.2.1.17). Catalysed by enoyl-CoA hydratase: ECHS1; enoyl-CoA hydratase / 3-hydroxyacyl-CoA dehydrogenase / 3,2-trans-enoyl-CoA isomerase: EHHADH; enoyl-CoA hydratase / long-chain 3-hydroxyacyl-CoA dehydrogenase: HADHA.
15. (S)-Hydroxydecanoyl-CoA <=> 3-Oxodecanoyl-CoA. (S)-Hydroxydecanoyl-CoA + NAD+ <=> 3-Oxodecanoyl-CoA + NADH + H+ (R04743, EC 1.1.1.211, 1.1.1.35). Catalysed by 3-hydroxyacyl-CoA dehydrogenase: HADH; enoyl-CoA hydratase / 3-hydroxyacyl-CoA dehydrogenase / 3,2-trans-enoyl-CoA isomerase: EHHADH; enoyl-CoA hydratase / long-chain 3-hydroxyacyl-CoA dehydrogenase: HADHA.
16. 3-Oxodecanoyl-CoA <=> Octanoyl-CoA + Acetyl-CoA. Octanoyl-CoA + Acetyl-CoA <=> CoA + 3-Oxodecanoyl-CoA (R03778, EC 2.3.1.16). Catalysed by acetyl-CoA acyltransferase 2: ACAA2; acetyl-CoA acyltransferase: HADHB; acetyl-CoA acyltransferase 1: ACAA1.
17. Octanoyl-CoA <=> trans-Oct-2-enoyl-CoA. Octanoyl-CoA + FAD <=> trans-Oct-2-enoyl-CoA + FADH2 (R03777, EC 1.3.3.6, 1.3.8.7, 1.3.8.8). Catalysed by acyl-CoA oxidase: ACOX3, ACOX1; acyl-CoA dehydrogenase: ACADM; long-chain-acyl-CoA dehydrogenase: ACADL.
18. trans-Oct-2-enoyl-CoA <=> (S)-3-Hydroxyoctanoyl-CoA. (S)-3-Hydroxyoctanoyl-CoA <=> trans-Oct-2-enoyl-CoA + H2O (R04746, EC 4.2.1.17). Catalysed by enoyl-CoA hydratase: ECHS1; enoyl-CoA hydratase / 3-hydroxyacyl-CoA dehydrogenase / 3,2-trans-enoyl-CoA isomerase: EHHADH; enoyl-CoA hydratase / long-chain 3-hydroxyacyl-CoA dehydrogenase: HADHA.
19. (S)-3-Hydroxyoctanoyl-CoA <=> 3-Oxooctanoyl-CoA. (S)-3-Hydroxyoctanoyl-CoA + NAD+ <=> 3-Oxooctanoyl-CoA + NADH + H+ (R04745, EC 1.1.1.211, 1.1.1.35). Catalysed by 3-hydroxyacyl-CoA dehydrogenase: HADH; enoyl-CoA hydratase / 3-hydroxyacyl-CoA dehydrogenase / 3,2-trans-enoyl-CoA isomerase: EHHADH; enoyl-CoA hydratase / long-chain 3-hydroxyacyl-CoA dehydrogenase: HADHA.
20. 3-Oxooctanoyl-CoA <=> Hexanoyl-CoA + Acetyl-CoA. Hexanoyl-CoA + Acetyl-CoA <=> CoA + 3-Oxooctanoyl-CoA (R04747, EC 2.3.1.16). Catalysed by acetyl-CoA acyltransferase 2: ACAA2; acetyl-CoA acyltransferase: HADHB; acetyl-CoA acyltransferase 1: ACAA1.
21. Hexanoyl-CoA <=> trans-Hex-2-enoyl-CoA. Hexanoyl-CoA + FAD <=> trans-Hex-2-enoyl-CoA + FADH2 (R04751, EC 1.3.3.6, 1.3.8.1, 1.3.8.5, 1.3.8.7, 1.3.8.8). Catalysed by acyl-CoA oxidase: ACOX3, ACOX1; butyryl-CoA dehydrogenase: ACADS (123823155); acyl-CoA dehydrogenase: ACADM; long-chain-acyl-CoA dehydrogenase: ACADL; short-chain 2-methylacyl-CoA dehydrogenase: ACADSB (123828694).
22. trans-Hex-2-enoyl-CoA <=> (S)-Hydroxyhexanoyl-CoA. (S)-Hydroxyhexanoyl-CoA <=> trans-Hex-2-enoyl-CoA + H2O (R04749, EC 4.2.1.17). Catalysed by enoyl-CoA hydratase: ECHS1; enoyl-CoA hydratase / 3-hydroxyacyl-CoA dehydrogenase / 3,2-trans-enoyl-CoA isomerase: EHHADH; enoyl-CoA hydratase / long-chain 3-hydroxyacyl-CoA dehydrogenase: HADHA.
23. (S)-Hydroxyhexanoyl-CoA <=> 3-Oxohexanoyl-CoA. (S)-Hydroxyhexanoyl-CoA + NAD+ <=> 3-Oxohexanoyl-CoA + NADH + H+ (R04748, EC 1.1.1.211, 1.1.1.35). Catalysed by 3-hydroxyacyl-CoA dehydrogenase: HADH; enoyl-CoA hydratase / 3-hydroxyacyl-CoA dehydrogenase / 3,2-trans-enoyl-CoA isomerase: EHHADH; enoyl-CoA hydratase / long-chain 3-hydroxyacyl-CoA dehydrogenase: HADHA.
24. 3-Oxohexanoyl-CoA <=> Butanoyl-CoA + Acetyl-CoA. Acetyl-CoA + Butanoyl-CoA <=> CoA + 3-Oxohexanoyl-CoA (R01177, EC 2.3.1.16, 2.3.1.9). Catalysed by acetyl-CoA C-acetyltransferase: ACAT1 (123819489), ACAT2 (123821371); acetyl-CoA acyltransferase 2: ACAA2; acetyl-CoA acyltransferase: HADHB; acetyl-CoA acyltransferase 1: ACAA1.
25. Butanoyl-CoA <=> Crotonoyl-CoA. Butanoyl-CoA + FAD <=> FADH2 + Crotonoyl-CoA (R01175, EC 1.3.3.6, 1.3.8.1, 1.3.8.7). Catalysed by acyl-CoA oxidase: ACOX3, ACOX1; butyryl-CoA dehydrogenase: ACADS; acyl-CoA dehydrogenase: ACADM; short-chain 2-methylacyl-CoA dehydrogenase: ACADSB.
26. Crotonoyl-CoA <=> (S)-3-Hydroxybutanoyl-CoA. (S)-3-Hydroxybutanoyl-CoA <=> Crotonoyl-CoA + H2O (R03026, EC 4.2.1.17). Catalysed by enoyl-CoA hydratase: ECHS1; enoyl-CoA hydratase / 3-hydroxyacyl-CoA dehydrogenase / 3,2-trans-enoyl-CoA isomerase: EHHADH; enoyl-CoA hydratase / long-chain 3-hydroxyacyl-CoA dehydrogenase: HADHA.
27. (S)-3-Hydroxybutanoyl-CoA <=> Acetoacetyl-CoA. (S)-3-Hydroxybutanoyl-CoA + NAD+ <=> Acetoacetyl-CoA + NADH + H+ (R01975, EC 1.1.1.35). Catalysed by 3-hydroxyacyl-CoA dehydrogenase: HADH; enoyl-CoA hydratase / 3-hydroxyacyl-CoA dehydrogenase / 3,2-trans-enoyl-CoA isomerase: EHHADH.
28. Acetoacetyl-CoA <=> Acetyl-CoA. 2 Acetyl-CoA <=> CoA + Acetoacetyl-CoA (R00238, EC 2.3.1.16, 2.3.1.9). Catalysed by acetyl-CoA C-acetyltransferase: ACAT1, ACAT2; acetyl-CoA acyltransferase 2: ACAA2; acetyl-CoA acyltransferase: HADHB; acetyl-CoA acyltransferase 1: ACAA1.

Fatty acid elongation in mitochondria (module M00085, complete in this genome):
1. Acyl-CoA + Acetyl-CoA => 3-Oxoacyl-CoA. Acyl-CoA + Acetyl-CoA <=> CoA + 3-Oxoacyl-CoA (R00391, EC 2.3.1.16). Catalysed by acetyl-CoA acyltransferase 2: ACAA2; acetyl-CoA acyltransferase: HADHB.
2. 3-Oxoacyl-CoA => (3S)-3-Hydroxyacyl-CoA. (3S)-3-Hydroxyacyl-CoA + NAD+ <=> 3-Oxoacyl-CoA + NADH + H+ (R01778, EC 1.1.1.211, 1.1.1.35). Catalysed by 3-hydroxyacyl-CoA dehydrogenase: HADH; enoyl-CoA hydratase / long-chain 3-hydroxyacyl-CoA dehydrogenase: HADHA.
3. (3S)-3-Hydroxyacyl-CoA => trans-2,3-Dehydroacyl-CoA. (3S)-3-Hydroxyacyl-CoA <=> trans-2,3-Dehydroacyl-CoA + H2O (R02685, EC 4.2.1.17). Catalysed by enoyl-CoA hydratase: ECHS1; enoyl-CoA hydratase / long-chain 3-hydroxyacyl-CoA dehydrogenase: HADHA.
4. trans-2,3-Dehydroacyl-CoA => Acyl-CoA. Acyl-CoA + NADP+ <=> trans-2,3-Dehydroacyl-CoA + NADPH + H+ (R07162, EC 1.3.1.38). Catalysed by mitochondrial enoyl-[acyl-carrier protein] reductase / trans-2-enoyl-CoA reductase: MECR.
5. From the substrate of step 1: Butanoyl-CoA + Acetyl-CoA <=> 3-Oxohexanoyl-CoA. Reaction R01177 (ACAT1, ACAT2, ACAA2, HADHB, ACAA1), as in step 24 of module M00087.
6. 3-Oxohexanoyl-CoA <=> (S)-Hydroxyhexanoyl-CoA. Reaction R04748 (HADH, EHHADH, HADHA), as in step 23 of module M00087.
7. (S)-Hydroxyhexanoyl-CoA <=> trans-Hex-2-enoyl-CoA. Reaction R04749 (ECHS1, EHHADH, HADHA), as in step 22 of module M00087.
8. trans-Hex-2-enoyl-CoA <=> Hexanoyl-CoA. trans-Hex-2-enoyl-CoA + NADPH + H+ <=> Hexanoyl-CoA + NADP+ (R06985, EC 1.3.1.38). Catalysed by mitochondrial enoyl-[acyl-carrier protein] reductase / trans-2-enoyl-CoA reductase: MECR.
9. Hexanoyl-CoA + Acetyl-CoA <=> 3-Oxooctanoyl-CoA. Reaction R04747 (ACAA2, HADHB, ACAA1), as in step 20 of module M00087.
10. 3-Oxooctanoyl-CoA <=> (S)-3-Hydroxyoctanoyl-CoA. Reaction R04745 (HADH, EHHADH, HADHA), as in step 19 of module M00087.
11. (S)-3-Hydroxyoctanoyl-CoA <=> trans-Oct-2-enoyl-CoA. Reaction R04746 (ECHS1, EHHADH, HADHA), as in step 18 of module M00087.
12. trans-Oct-2-enoyl-CoA <=> Octanoyl-CoA. Octanoyl-CoA + NADP+ <=> trans-Oct-2-enoyl-CoA + NADPH + H+ (R03776, EC 1.3.1.38). Catalysed by mitochondrial enoyl-[acyl-carrier protein] reductase / trans-2-enoyl-CoA reductase: MECR.
13. Octanoyl-CoA + Acetyl-CoA <=> 3-Oxodecanoyl-CoA. Reaction R03778 (ACAA2, HADHB, ACAA1), as in step 16 of module M00087.
14. 3-Oxodecanoyl-CoA <=> (S)-Hydroxydecanoyl-CoA. Reaction R04743 (HADH, EHHADH, HADHA), as in step 15 of module M00087.
15. (S)-Hydroxydecanoyl-CoA <=> trans-Dec-2-enoyl-CoA. Reaction R04744 (ECHS1, EHHADH, HADHA), as in step 14 of module M00087.
16. trans-Dec-2-enoyl-CoA <=> Decanoyl-CoA. Decanoyl-CoA + NADP+ <=> trans-Dec-2-enoyl-CoA + NADPH + H+ (R04753, EC 1.3.1.38). Catalysed by mitochondrial enoyl-[acyl-carrier protein] reductase / trans-2-enoyl-CoA reductase: MECR.
17. Decanoyl-CoA + Acetyl-CoA <=> 3-Oxododecanoyl-CoA. Reaction R04742 (ACAA2, HADHB, ACAA1), as in step 12 of module M00087.
18. 3-Oxododecanoyl-CoA <=> (S)-3-Hydroxydodecanoyl-CoA. Reaction R04741 (HADH, EHHADH, HADHA), as in step 11 of module M00087.
19. (S)-3-Hydroxydodecanoyl-CoA <=> 2-trans-Dodecenoyl-CoA. Reaction R04170 (ECHS1, EHHADH, HADHA), as in step 10 of module M00087.
20. 2-trans-Dodecenoyl-CoA <=> Lauroyl-CoA. Lauroyl-CoA + NADP+ <=> 2-trans-Dodecenoyl-CoA + NADPH + H+ (R03856, EC 1.3.1.38). Catalysed by mitochondrial enoyl-[acyl-carrier protein] reductase / trans-2-enoyl-CoA reductase: MECR.
21. Lauroyl-CoA + Acetyl-CoA <=> 3-Oxotetradecanoyl-CoA. Reaction R03858 (ACAA2, HADHB, ACAA1), as in step 8 of module M00087.
22. 3-Oxotetradecanoyl-CoA <=> (S)-3-Hydroxytetradecanoyl-CoA. Reaction R04739 (HADH, EHHADH, HADHA), as in step 7 of module M00087.
23. (S)-3-Hydroxytetradecanoyl-CoA <=> trans-Tetradec-2-enoyl-CoA. Reaction R04740 (ECHS1, EHHADH, HADHA), as in step 6 of module M00087.
24. trans-Tetradec-2-enoyl-CoA <=> Tetradecanoyl-CoA. Tetradecanoyl-CoA + NADP+ <=> trans-Tetradec-2-enoyl-CoA + NADPH + H+ (R03989, EC 1.3.1.38). Catalysed by mitochondrial enoyl-[acyl-carrier protein] reductase / trans-2-enoyl-CoA reductase: MECR.
25. Tetradecanoyl-CoA + Acetyl-CoA <=> 3-Oxopalmitoyl-CoA. Reaction R03991 (ACAA2, HADHB, ACAA1), as in step 4 of module M00087.
26. 3-Oxopalmitoyl-CoA <=> (S)-3-Hydroxyhexadecanoyl-CoA. Reaction R04737 (HADH, EHHADH, HADHA), as in step 3 of module M00087.
27. (S)-3-Hydroxyhexadecanoyl-CoA <=> trans-Hexadec-2-enoyl-CoA. Reaction R04738 (ECHS1, EHHADH, HADHA), as in step 2 of module M00087.
28. trans-Hexadec-2-enoyl-CoA <=> Palmitoyl-CoA. Palmitoyl-CoA + NADP+ <=> trans-Hexadec-2-enoyl-CoA + NADPH + H+ (R01278, EC 1.3.1.38). Catalysed by mitochondrial enoyl-[acyl-carrier protein] reductase / trans-2-enoyl-CoA reductase: MECR.

Cholesterol biosynthesis, FPP => cholesterol (module M00101, complete in this genome):
1. trans,trans-Farnesyl diphosphate <=> Presqualene diphosphate. 2 trans,trans-Farnesyl diphosphate <=> Diphosphate + Presqualene diphosphate (R00702, EC 2.5.1.21). Catalysed by farnesyl-diphosphate farnesyltransferase: FDFT1 (123814148).
2. Presqualene diphosphate <=> Squalene. Presqualene diphosphate + NADPH + H+ <=> Diphosphate + Squalene + NADP+ (R02872, EC 2.5.1.21). Catalysed by farnesyl-diphosphate farnesyltransferase: FDFT1.
3. Squalene <=> (S)-2,3-Epoxysqualene. Squalene + Oxygen + [Reduced NADPH---hemoprotein reductase] <=> (S)-2,3-Epoxysqualene + [Oxidized NADPH---hemoprotein reductase] + H2O (R02874, EC 1.14.14.17). Catalysed by squalene monooxygenase: SQLE (123833168).
4. (S)-2,3-Epoxysqualene <=> Lanosterol (R03199, EC 5.4.99.7). Catalysed by lanosterol synthase: LSS (123828012).
5. Lanosterol <=> 4,4-Dimethyl-5alpha-cholesta-8,14,24-trien-3beta-ol. Lanosterol + 3 [Reduced NADPH---hemoprotein reductase] + 3 Oxygen <=> 4,4-Dimethyl-5alpha-cholesta-8,14,24-trien-3beta-ol + Formate + 3 [Oxidized NADPH---hemoprotein reductase] + 4 H2O (R05640, EC 1.14.14.154). Catalysed by sterol 14alpha-demethylase: 123811186.
6. 4,4-Dimethyl-5alpha-cholesta-8,14,24-trien-3beta-ol <=> 14-Demethyllanosterol. 14-Demethyllanosterol + NADP+ <=> 4,4-Dimethyl-5alpha-cholesta-8,14,24-trien-3beta-ol + NADPH + H+ (R05639, EC 1.3.1.70). Catalysed by Delta14-sterol reductase: TM7SF2 (123829439); Delta14-sterol reductase (lamin-B receptor): LBR (123833114).
7. 14-Demethyllanosterol <=> 4alpha-Methylzymosterol-4-carboxylate. 14-Demethyllanosterol + 6 Ferrocytochrome b5 + 3 Oxygen + 6 H+ <=> 4alpha-Methylzymosterol-4-carboxylate + 6 Ferricytochrome b5 + 4 H2O (R07509, EC 1.14.18.9). Catalysed by methylsterol monooxygenase: MSMO1 (123813809).
8. 4alpha-Methylzymosterol-4-carboxylate <=> 3-Keto-4-methylzymosterol. 4alpha-Methylzymosterol-4-carboxylate + NADP+ <=> 3-Keto-4-methylzymosterol + NADPH + H+ + CO2 (R07494, EC 1.1.1.170). Catalysed by sterol-4alpha-carboxylate 3-dehydrogenase (decarboxylating): NSDHL (123807049).
9. 3-Keto-4-methylzymosterol <=> 4alpha-Methylzymosterol. 3-Keto-4-methylzymosterol + NADPH + H+ <=> 4alpha-Methylzymosterol + NADP+ (R07495, EC 1.1.1.270). Catalysed by 17beta-estradiol 17-dehydrogenase / 3beta-hydroxysteroid 3-dehydrogenase: HSD17B7 (123818535).
10. 4alpha-Methylzymosterol <=> 4alpha-Carboxy-5alpha-cholesta-8,24-dien-3beta-ol. 4alpha-Methylzymosterol + 6 Ferrocytochrome b5 + 3 Oxygen + 6 H+ <=> 4alpha-Carboxy-5alpha-cholesta-8,24-dien-3beta-ol + 6 Ferricytochrome b5 + 4 H2O (R12403, EC 1.14.18.9). Catalysed by methylsterol monooxygenase: MSMO1.
11. 4alpha-Carboxy-5alpha-cholesta-8,24-dien-3beta-ol <=> Zymosterone. 4alpha-Carboxy-5alpha-cholesta-8,24-dien-3beta-ol + NADP+ <=> Zymosterone + NADPH + H+ + CO2 (R12404, EC 1.1.1.170). Catalysed by sterol-4alpha-carboxylate 3-dehydrogenase (decarboxylating): NSDHL.
12. Zymosterone <=> Zymosterol. Zymosterone + NADPH + H+ <=> Zymosterol + NADP+ (R12405, EC 1.1.1.270). Catalysed by 17beta-estradiol 17-dehydrogenase / 3beta-hydroxysteroid 3-dehydrogenase: HSD17B7.
13. Zymosterol <=> 5alpha-Cholest-8-en-3beta-ol. Zymosterol + NADPH + H+ <=> 5alpha-Cholest-8-en-3beta-ol + NADP+ (R07498, EC 1.3.1.72). Catalysed by Delta24-sterol reductase: DHCR24 (123831206).
14. 5alpha-Cholest-8-en-3beta-ol <=> Lathosterol. Lathosterol <=> 5alpha-Cholest-8-en-3beta-ol (R03353, EC 5.3.3.5). Catalysed by cholestenol Delta-isomerase: EBP (123832732).
15. Lathosterol <=> 7-Dehydrocholesterol. Lathosterol + 2 Ferrocytochrome b5 + Oxygen + 2 H+ <=> 7-Dehydrocholesterol + 2 Ferricytochrome b5 + 2 H2O (R07215, EC 1.14.19.20). Catalysed by Delta7-sterol 5-desaturase: SC5D (123832502).
16. 7-Dehydrocholesterol <=> Cholesterol. Cholesterol + NAD+ <=> 7-Dehydrocholesterol + NADH + H+ (R01451, EC 1.3.1.21). Catalysed by 7-dehydrocholesterol reductase: DHCR7 (123829345). Alternatively: Cholesterol + NADP+ <=> 7-Dehydrocholesterol + NADPH + H+ (R01456, EC 1.3.1.21). Catalysed by 7-dehydrocholesterol reductase: DHCR7.

N-glycan precursor biosynthesis (module M00055, complete in this genome):
1. Dolichyl phosphate <=> N-Acetyl-D-glucosaminyldiphosphodolichol. UDP-N-acetyl-alpha-D-glucosamine + Dolichyl phosphate <=> UMP + N-Acetyl-D-glucosaminyldiphosphodolichol (R05969, EC 2.7.8.15). Catalysed by UDP-N-acetylglucosamine--dolichyl-phosphate N-acetylglucosaminephosphotransferase: DPAGT1 (123818473).
2. N-Acetyl-D-glucosaminyldiphosphodolichol <=> N,N'-Chitobiosyldiphosphodolichol. UDP-N-acetyl-D-glucosamine + N-Acetyl-D-glucosaminyldiphosphodolichol <=> UDP + N,N'-Chitobiosyldiphosphodolichol (R05970, EC 2.4.1.141). Catalysed by beta-1,4-N-acetylglucosaminyltransferase: ALG13 (123804999); beta-1,4-N-acetylglucosaminyltransferase: ALG14 (123833452).
3. N,N'-Chitobiosyldiphosphodolichol <=> (GlcNAc)2 (Man)1 (PP-Dol)1. GDP-D-mannose + N,N'-Chitobiosyldiphosphodolichol <=> GDP + G00003 (R05972, EC 2.4.1.142). Catalysed by beta-1,4-mannosyltransferase: ALG1 (123807159).
4. (GlcNAc)2 (Man)1 (PP-Dol)1 <=> (GlcNAc)2 (Man)2 (PP-Dol)1. GDP-D-mannose + G00003 <=> GDP + G00004 (R05973, EC 2.4.1.132). Catalysed by alpha-1,3/alpha-1,6-mannosyltransferase: ALG2 (123819837).
5. (GlcNAc)2 (Man)2 (PP-Dol)1 <=> (GlcNAc)2 (Man)3 (PP-Dol)1. GDP-D-mannose + G00004 <=> GDP + G00005 (R06238, EC 2.4.1.257). Catalysed by alpha-1,3/alpha-1,6-mannosyltransferase: ALG2.
6. (GlcNAc)2 (Man)3 (PP-Dol)1 <=> (GlcNAc)2 (Man)4 (PP-Dol)1. G00005 + GDP-D-mannose <=> G10526 + GDP (R06127, EC 2.4.1.131). Catalysed by alpha-1,2-mannosyltransferase: ALG11 (123818873).
